Cardiolipin Biosynthesis CL(18:1(9Z)/20:5(5Z,8Z,11Z,14Z,17Z)/16:0/20:2(11Z,14Z)) (SMP0215736, PW217429)

Organism: Homo sapiens
Category: Metabolite Pathway / Metabolic

Reactions among these elements:
1. Dihydroxyacetone phosphate + NADH => Glycerol 3-phosphate + NAD; catalysed by Glycerol-3-phosphate dehydrogenase [NAD(+)], cytoplasmic (GPD1)
2. CDP-DG(18:1(9Z)/20:5(5Z,8Z,11Z,14Z,17Z)) + Glycerol 3-phosphate => PGP(18:1(9Z)/20:5(5Z,8Z,11Z,14Z,17Z)) + Cytidine monophosphate; catalysed by CDP-diacylglycerol--glycerol-3-phosphate 3-phosphatidyltransferase, mitochondrial
3. Oleoyl-CoA + Glycerol 3-phosphate => Coenzyme A + LysoPA(18:1(9Z)/0:0); catalysed by Glycerol-3-phosphate acyltransferase (GPAM), glycerol-3-phosphate acyltransferase
4. LysoPA(18:1(9Z)/0:0) + Eicosapentaenoyl-CoA => Coenzyme A + PA(18:1(9Z)/20:5(5Z,8Z,11Z,14Z,17Z)); catalysed by 1-Acyl-sn-glycerol-3-phosphate acyltransferase epsilon

Proteins:
Glycerol-3-phosphate dehydrogenase [NAD(+)], cytoplasmic (GPD1, P21695); 1-Acyl-sn-glycerol-3-phosphate acyltransferase epsilon (AGPAT5, Q9NUQ2); Phosphatidate cytidylyltransferase 2 (CDS2, O95674); CDP-diacylglycerol--glycerol-3-phosphate 3-phosphatidyltransferase, mitochondrial (PGS1, Q32NB8); Phosphatidylglycerophosphatase and protein-tyrosine phosphatase 1 (PTPMT1, Q8WUK0); Cardiolipin synthase (CRLS1, Q9UJA2); Glycerol-3-phosphate acyltransferase

Genes in the diagram:
GPAM

Metabolites:
CDP-DG(18:1(9Z)/20:5(5Z,8Z,11Z,14Z,17Z)); Coenzyme A; Cytidine monophosphate; Cytidine triphosphate; Dihydroxyacetone phosphate; Eicosapentaenoyl-CoA; Glycerol 3-phosphate; Hydrogen Ion; LysoPA(18:1(9Z)/0:0); NAD; NADH; Oleoyl-CoA; PA(18:1(9Z)/20:5(5Z,8Z,11Z,14Z,17Z)); PG(16:0/16:0); PGP(18:1(9Z)/20:5(5Z,8Z,11Z,14Z,17Z)); Phosphate; Pyrophosphate; Water

Summary:
Cardiolipin (CL) is an important component of the inner mitochondrial membrane where it constitutes about 20% of the total lipid composition. It is essential for the optimal function of numerous enzymes that are involved in mitochondrial energy metabolism (Wikipedia). Cardiolipin biosynthesis occurs mainly in the mitochondria, but there also exists an alternative synthesis route for CDP-diacylglycerol that takes place in the endoplasmic reticulum. This second route may supplement this pathway. All membrane-localized enzymes are coloured dark green in the image. First, dihydroxyacetone phosphate (or glycerone phosphate) from glycolysis is used by the cytosolic enzyme glycerol-3-phosphate dehydrogenase [NAD(+)] to synthesize sn-glycerol 3-phosphate. Second, the mitochondrial outer membrane enzyme glycerol-3-phosphate acyltransferase esterifies an acyl-group to the sn-1 position of sn-glycerol 3-phosphate to form 1-acyl-sn-glycerol 3-phosphate (lysophosphatidic acid or LPA). Third, the enzyme 1-acyl-sn-glycerol-3-phosphate acyltransferase converts LPA into phosphatidic acid (PA or 1,2-diacyl-sn-glycerol 3-phosphate) by esterifying an acyl-group to the sn-2 position of the glycerol backbone. PA is then transferred to the inner mitochondrial membrane to continue cardiolipin synthesis. Fourth, magnesium-dependent phosphatidate cytidylyltransferase catalyzes the conversion of PA into CDP-diacylglycerol. Fifth, CDP-diacylglycerol--glycerol-3-phosphate 3-phosphatidyltransferase synthesizes phosphatidylglycerophosphate (PGP). Sixth, phosphatidylglycerophosphatase and protein-tyrosine phosphatase dephosphorylates PGP to form phosphatidylglycerol (PG). Last, cardiolipin synthase catalyzes the synthesis of cardiolipin by transferring a phosphatidyl group from a second CDP-diacylglycerol to PG. It requires a divalent metal cation cofactor.

References:
PMID 16678169, PMID 21173190, PMID 22409430, PMID 16460752, PMID 24549054, PMID 7772607, PMID 14702039, PMID 17974005